# Carbon metabolism - Wolbachia endosymbiont of Cimex lectularius
KEGG pathway wcl01200
Organism: Wolbachia endosymbiont of Cimex lectularius (Prokaryotes > Bacteria > Alphaproteobacteria > Wolbachia)
Genes are placed on KEGG's reference pathway by orthology. The organism may not use every step.
Class: Pathway map

Citrate cycle (TCA cycle, Krebs cycle) (module M00009, complete in this genome):
(1) Acetyl-CoA + Oxaloacetate <=> Citrate. Citrate + CoA <=> Acetyl-CoA + H2O + Oxaloacetate (R00351, EC 2.3.3.1). Catalysed by citrate synthase: gltA (WCLE_00370).
(2) Citrate => Isocitrate. Citrate <=> cis-Aconitate + H2O (R01325, EC 4.2.1.3). Catalysed by aconitate hydratase: acnA (WCLE_00150). Then: Isocitrate <=> cis-Aconitate + H2O (R01900, EC 4.2.1.3). Catalysed by aconitate hydratase: acnA. Alternatively: Citrate <=> Isocitrate (R01324, EC 4.2.1.3). Catalysed by aconitate hydratase: acnA.
(3) Isocitrate => 2-Oxoglutarate. Isocitrate + NADP+ <=> Oxalosuccinate + NADPH + H+ (R01899, EC 1.1.1.42). Catalysed by isocitrate dehydrogenase: icd (WCLE_001150). Then: Oxalosuccinate <=> 2-Oxoglutarate + CO2 (R00268, EC 1.1.1.42). Catalysed by isocitrate dehydrogenase: icd. Alternatively: Isocitrate + NADP+ <=> 2-Oxoglutarate + CO2 + NADPH + H+ (R00267, EC 1.1.1.42). Catalysed by isocitrate dehydrogenase: icd.
(4) 2-Oxoglutarate + Enzyme N6-(lipoyl)lysine => [Dihydrolipoyllysine-residue succinyltransferase] S-succinyldihydrolipoyllysine. 2-Oxoglutarate + Thiamin diphosphate <=> 3-Carboxy-1-hydroxypropyl-ThPP + CO2 (R00621, EC 1.2.4.2). Catalysed by 2-oxoglutarate dehydrogenase E1 component: sucA (WCLE_007840). Then: 3-Carboxy-1-hydroxypropyl-ThPP + Enzyme N6-(lipoyl)lysine <=> [Dihydrolipoyllysine-residue succinyltransferase] S-succinyldihydrolipoyllysine + Thiamin diphosphate (R03316, EC 1.2.4.2). Catalysed by 2-oxoglutarate dehydrogenase E1 component: sucA. Alternatively: 2-Oxoglutarate + Enzyme N6-(lipoyl)lysine <=> [Dihydrolipoyllysine-residue succinyltransferase] S-succinyldihydrolipoyllysine + CO2 (R01700, EC 1.2.4.2). Catalysed by 2-oxoglutarate dehydrogenase E1 component: sucA.
(5) [Dihydrolipoyllysine-residue succinyltransferase] S-succinyldihydrolipoyllysine => Succinyl-CoA + Enzyme N6-(dihydrolipoyl)lysine. Succinyl-CoA + Enzyme N6-(dihydrolipoyl)lysine <=> CoA + [Dihydrolipoyllysine-residue succinyltransferase] S-succinyldihydrolipoyllysine (R02570, EC 2.3.1.61). Catalysed by 2-oxoglutarate dehydrogenase E2 component (dihydrolipoamide succinyltransferase): sucB (WCLE_010890).
(6) Enzyme N6-(dihydrolipoyl)lysine => Enzyme N6-(lipoyl)lysine. Enzyme N6-(dihydrolipoyl)lysine + NAD+ <=> Enzyme N6-(lipoyl)lysine + NADH + H+ (R07618, EC 1.8.1.4). Catalysed by dihydrolipoyl dehydrogenase: lpd (WCLE_002730), lpd (WCLE_011520).
(7) Succinyl-CoA <=> Succinate. ATP + Succinate + CoA <=> ADP + Orthophosphate + Succinyl-CoA (R00405, EC 6.2.1.5). Catalysed by succinyl-CoA synthetase alpha subunit: sucD (WCLE_005100); succinyl-CoA synthetase beta subunit: sucC (WCLE_005090).
(8) Succinate <=> Fumarate. Quinone + Succinate <=> Hydroquinone + Fumarate (R02164, EC 1.3.5.1). Catalysed by succinate dehydrogenase flavoprotein subunit: sdhA (WCLE_001240); succinate dehydrogenase iron-sulfur subunit: sdhB (WCLE_00480); succinate dehydrogenase cytochrome b subunit: sdhC (WCLE_003550); succinate dehydrogenase membrane anchor subunit: sdhD (WCLE_003540).
(9) Fumarate <=> (S)-Malate. (S)-Malate <=> Fumarate + H2O (R01082, EC 4.2.1.2). Catalysed by fumarate hydratase, class II: fumC (WCLE_005970).
(10) (S)-Malate <=> Oxaloacetate. (S)-Malate + NAD+ <=> Oxaloacetate + NADH + H+ (R00342, EC 1.1.1.37). Catalysed by malate dehydrogenase: mdh (WCLE_005380).

CAM (Crassulacean acid metabolism), light (module M00169, complete in this genome):
(1) (S)-Malate <=> Pyruvate + CO2. (S)-Malate + NADP+ <=> Pyruvate + CO2 + NADPH + H+ (R00216, EC 1.1.1.40). Catalysed by malate dehydrogenase (oxaloacetate-decarboxylating)(NADP+): maeB (WCLE_006470).
(2) Pyruvate => Phosphoenolpyruvate. ATP + Pyruvate + Orthophosphate <=> AMP + Phosphoenolpyruvate + Diphosphate (R00206, EC 2.7.9.1). Catalysed by pyruvate, orthophosphate dikinase: ppdK (WCLE_003350).

Reductive pentose phosphate cycle (Calvin cycle) (module M00165, partly present):
(1) CO2 + D-Ribulose 1,5-bisphosphate => 3-Phospho-D-glycerate. Reaction R00024. No gene is listed for this step.
(2) 3-Phospho-D-glycerate <=> 3-Phospho-D-glyceroyl phosphate. ATP + 3-Phospho-D-glycerate <=> ADP + 3-Phospho-D-glyceroyl phosphate (R01512, EC 2.7.2.3). Catalysed by phosphoglycerate kinase: pgk (WCLE_005530).
(3) 3-Phospho-D-glyceroyl phosphate <=> D-Glyceraldehyde 3-phosphate. D-Glyceraldehyde 3-phosphate + Orthophosphate + NAD+ <=> 3-Phospho-D-glyceroyl phosphate + NADH + H+ (R01061, EC 1.2.1.12). Catalysed by glyceraldehyde 3-phosphate dehydrogenase (phosphorylating): gap (WCLE_003940).
(4) D-Glyceraldehyde 3-phosphate <=> Glycerone phosphate (R01015, EC 5.3.1.1). Catalysed by triosephosphate isomerase (TIM): tpiA (WCLE_005750).
(5) D-Glyceraldehyde 3-phosphate + Glycerone phosphate <=> D-Fructose 1,6-bisphosphate. D-Fructose 1,6-bisphosphate <=> Glycerone phosphate + D-Glyceraldehyde 3-phosphate (R01068, EC 4.1.2.13). Catalysed by fructose-bisphosphate aldolase, class I: fbaB (WCLE_008790).
(6) D-Fructose 1,6-bisphosphate => D-Fructose 6-phosphate. D-Fructose 1,6-bisphosphate + H2O <=> D-Fructose 6-phosphate + Orthophosphate (R00762, EC 3.1.3.11). Catalysed by fructose-1,6-bisphosphatase II: glpX (WCLE_003290).
(7) D-Fructose 6-phosphate + D-Glyceraldehyde 3-phosphate <=> D-Erythrose 4-phosphate + D-Xylulose 5-phosphate (R01067, EC 2.2.1.1). Catalysed by transketolase: tkt (WCLE_007140).
(8) D-Erythrose 4-phosphate + Glycerone phosphate => Sedoheptulose 1,7-bisphosphate. Sedoheptulose 1,7-bisphosphate <=> Glycerone phosphate + D-Erythrose 4-phosphate (R01829, EC 4.1.2.13). Catalysed by fructose-bisphosphate aldolase, class I: fbaB.
(9) From the product of step 7: D-Erythrose 4-phosphate + D-Fructose 6-phosphate <=> Sedoheptulose 7-phosphate + D-Glyceraldehyde 3-phosphate. Sedoheptulose 7-phosphate + D-Glyceraldehyde 3-phosphate <=> D-Erythrose 4-phosphate + D-Fructose 6-phosphate (R08575, EC 2.2.1.2). Catalysed by transaldolase: tal (WCLE_005990).
(10) From the product of step 8: Sedoheptulose 1,7-bisphosphate => Sedoheptulose 7-phosphate. Reaction R01845. No gene is listed for this step.
(11) Sedoheptulose 7-phosphate + D-Glyceraldehyde 3-phosphate <=> D-Ribose 5-phosphate + D-Xylulose 5-phosphate (R01641, EC 2.2.1.1). Catalysed by transketolase: tkt.
(12) D-Ribose 5-phosphate <=> D-Ribulose 5-phosphate. Reaction R01056. No gene is listed for this step.
(13) From the product of step 11: D-Xylulose 5-phosphate <=> D-Ribulose 5-phosphate. D-Ribulose 5-phosphate <=> D-Xylulose 5-phosphate (R01529, EC 5.1.3.1). Catalysed by ribulose-phosphate 3-epimerase: rpe (WCLE_011390).
(14) D-Ribulose 5-phosphate => D-Ribulose 1,5-bisphosphate. Reaction R01523. No gene is listed for this step.

Glycolysis (Embden-Meyerhof pathway), glucose => pyruvate (module M00001, partly present):
(1) alpha-D-Glucose => alpha-D-Glucose 6-phosphate. Reaction R01786 or R02189 or R09085. No gene is listed for this step.
(2) alpha-D-Glucose 6-phosphate <=> D-Fructose 6-phosphate. Reaction R13199. No gene is listed for this step.
(3) D-Fructose 6-phosphate => D-Fructose 1,6-bisphosphate. Reaction R00756 or R05805. No gene is listed for this step.
(4) D-Fructose 1,6-bisphosphate <=> Glycerone phosphate + D-Glyceraldehyde 3-phosphate. Reaction R01068 (fbaB), as in step 5 of module M00165.
(5) Glycerone phosphate <=> D-Glyceraldehyde 3-phosphate. Reaction R01015 (tpiA), as in step 4 of module M00165.
(6) D-Glyceraldehyde 3-phosphate <=> 3-Phospho-D-glyceroyl phosphate. Reaction R01061 (gap), as in step 3 of module M00165.
(7) 3-Phospho-D-glyceroyl phosphate <=> 3-Phospho-D-glycerate. Reaction R01512 (pgk), as in step 2 of module M00165.
(8) 3-Phospho-D-glycerate <=> 2-Phospho-D-glycerate. 2-Phospho-D-glycerate <=> 3-Phospho-D-glycerate (R01518, EC 5.4.2.12). Catalysed by 2,3-bisphosphoglycerate-independent phosphoglycerate mutase: gpmI (WCLE_011670).
(9) 2-Phospho-D-glycerate <=> Phosphoenolpyruvate. 2-Phospho-D-glycerate <=> Phosphoenolpyruvate + H2O (R00658, EC 4.2.1.11). Catalysed by enolase 1/2/3: eno (WCLE_011290).
(10) Phosphoenolpyruvate => Pyruvate. Reaction R00200. No gene is listed for this step.

Further reactions:
- Propanoyl-CoA => (S)-Methylmalonyl-CoA. ATP + Propanoyl-CoA + HCO3- <=> ADP + Orthophosphate + (S)-Methylmalonyl-CoA (R01859, EC 6.4.1.3). Catalysed by propionyl-CoA carboxylase alpha subunit: pccA (WCLE_005660); propionyl-CoA carboxylase beta subunit: pccB (WCLE_003700).
- Glycine => L-Serine. 5,10-Methylenetetrahydrofolate + Glycine + H2O <=> Tetrahydrofolate + L-Serine (R00945, EC 2.1.2.1). Catalysed by glycine hydroxymethyltransferase: glyA (WCLE_006380).
- Glycine => Ammonia. Glycine + Tetrahydrofolate + NAD+ <=> 5,10-Methylenetetrahydrofolate + Ammonia + CO2 + NADH + H+ (R01221, EC 1.4.1.27). Catalysed by dihydrolipoyl dehydrogenase: lpd.
- 10-Formyltetrahydrofolate => 5,10-Methenyltetrahydrofolate. 5,10-Methenyltetrahydrofolate + H2O <=> 10-Formyltetrahydrofolate + H+ (R01655, EC 3.5.4.9). Catalysed by methylenetetrahydrofolate dehydrogenase (NADP+) / methenyltetrahydrofolate cyclohydrolase: folD (WCLE_004300).
- 5,10-Methenyltetrahydrofolate => 5,10-Methylenetetrahydrofolate. 5,10-Methylenetetrahydrofolate + NADP+ <=> 5,10-Methenyltetrahydrofolate + NADPH (R01220, EC 1.5.1.5). Catalysed by methylenetetrahydrofolate dehydrogenase (NADP+) / methenyltetrahydrofolate cyclohydrolase: folD.
- Dihydrolipoylprotein => Lipoylprotein. Dihydrolipoylprotein + NAD+ <=> Lipoylprotein + NADH + H+ (R03815, EC 1.8.1.4). Catalysed by dihydrolipoyl dehydrogenase: lpd.
- D-Ribose 5-phosphate <=> 5-Phospho-alpha-D-ribose 1-diphosphate. ATP + D-Ribose 5-phosphate <=> AMP + 5-Phospho-alpha-D-ribose 1-diphosphate (R01049, EC 2.7.6.1). Catalysed by ribose-phosphate pyrophosphokinase: prsA (WCLE_010500).
- (Z)-But-2-ene-1,2,3-tricarboxylate <=> (2S,3R)-3-Hydroxybutane-1,2,3-tricarboxylate. (2S,3R)-3-Hydroxybutane-1,2,3-tricarboxylate <=> (Z)-But-2-ene-1,2,3-tricarboxylate + H2O (R04425, EC 4.2.1.99). Catalysed by aconitate hydratase A / 2-methylisocitrate dehydratase: acnA.
- Pyruvate => Acetyl-CoA. Pyruvate + CoA + NAD+ <=> Acetyl-CoA + CO2 + NADH + H+ (R00209, EC 1.2.1.104). Catalysed by pyruvate dehydrogenase E1 component subunit alpha: pdhA (WCLE_00840); pyruvate dehydrogenase E1 component subunit beta: pdhB (WCLE_002580); dihydrolipoyl dehydrogenase: lpd; pyruvate dehydrogenase E2 component (dihydrolipoyllysine-residue acetyltransferase): pdhC (WCLE_004220).
- 2-Oxoglutarate => Succinyl-CoA. 2-Oxoglutarate + CoA + NAD+ <=> Succinyl-CoA + CO2 + NADH + H+ (R08549, EC 1.2.1.105). Catalysed by 2-oxoglutarate dehydrogenase E1 component: sucA; dihydrolipoyl dehydrogenase: lpd; 2-oxoglutarate dehydrogenase E2 component (dihydrolipoamide succinyltransferase): sucB.

Modules complete in this genome:
- Citrate cycle, first carbon oxidation, oxaloacetate => 2-oxoglutarate (M00010)
- Citrate cycle, second carbon oxidation, 2-oxoglutarate => oxaloacetate (M00011)
- PRPP biosynthesis, ribose-5P => PRPP (M00005)
- Citrate cycle (TCA cycle, Krebs cycle) (M00009)
- Pyruvate oxidation, pyruvate => acetyl-CoA (M00307)
- CAM (Crassulacean acid metabolism), light (M00169)
